Pathway: Phosphonate and phosphinate metabolism - Vibrio sp. D3
KEGG pathway vii00440
Organism: Vibrio sp. D3 (Prokaryotes > Bacteria > other Gammaproteobacteria > Vibrio)
Genes are placed on KEGG's reference pathway by orthology. The organism may not use every step.
Only part of this genome's gene assignments is listed here.
Class: Metabolism > Metabolism of other amino acids

## Reactions
2-Aminoethylphosphonate => Phosphonoacetaldehyde. 2-Aminoethylphosphonate + Pyruvate <=> Phosphonoacetaldehyde + L-Alanine (R04152, EC 2.6.1.37). Catalysed by 2-aminoethylphosphonate-pyruvate transaminase: phnW (ACHFJ9_04040).
